Methionine Metabolism in Cloacibacterium normanense DSM 15886
Subsystem of EMBL GEMs Cloacibacterium normanense DSM 15886, a genome-scale metabolic model of Cloacibacterium normanense DSM 15886. It holds 21 reactions and 16 genes.
The model file names no subsystems; reactions are grouped by the subsystem or pathway that their identifiers have in BiGG, VMH, KEGG or MetaCyc, so a group may be only a fragment of its pathway.

1. Homoserine O trans acetylase, EC 2.3.1.31
   Acetyl-CoA + L-Homoserine <=> Coenzyme A + O Acetyl L homoserine  (cytosol)
   Genes: EB819_RS12695 [WP_069800944_1] or EB819_RS12705 [WP_069800948_1]

2. O acetylhomoserine  thiol  lyase, EC 2.5.1.49
   Hydrogen sulfide + O Acetyl L homoserine => Acetate + H+ + L-Homocysteine  (cytosol)
   Genes: EB819_RS08085 [WP_069797809_1] or EB819_RS12695 [WP_069800944_1]

3. Adenosylhomocysteinase, EC 3.3.1.1
   S-Adenosyl-L-homocysteine + H2O <=> Adenosine + L-Homocysteine  (cytosol)
   Genes: ahcY [WP_069797689_1]

4. Cystathionine beta synthase, EC 4.2.1.22
   L-Homocysteine + L-Serine => L-Cystathionine + H2O  (cytosol)
   Genes: EB819_RS07445 [WP_069797040_1] or EB819_RS05430 [WP_069799271_1]

5. Cystathionine g lyase, EC 4.4.1.1
   L-Cystathionine + H2O => 2-Oxobutanoate + L-Cysteine + Ammonium  (cytosol)
   Genes: EB819_RS08085 [WP_069797809_1]

6. Metb1, EC 2.5.1.48
   L-Cysteine + O Acetyl L homoserine => Acetate + L-Cystathionine + H+  (cytosol)
   Genes: EB819_RS08085 [WP_069797809_1] or EB819_RS09370 [WP_069800687_1]

7. Cystathionine b-lyase, EC 4.4.1.8
   L-Cystathionine + H2O => L-Homocysteine + Ammonium + Pyruvate  (cytosol)
   Genes: EB819_RS12695 [WP_069800944_1]

8. Methionine synthase, EC 2.1.1.13
   5-Methyltetrahydrofolate + L-Homocysteine => H+ + L-Methionine + 5,6,7,8-Tetrahydrofolate  (cytosol)
   Genes: metH [WP_069800605_1]

9. Methionine adenosyltransferase, EC 2.5.1.6
   ATP + H2O + L-Methionine => S-Adenosyl-L-methionine + Phosphate + Diphosphate  (cytosol)
   Genes: metK [WP_069800251_1]

10. Cytosine 5 methyltransferase, EC 2.1.1.37
   S-Adenosyl-L-methionine + Cytosine <=> S-Adenosyl-L-homocysteine + H+ + 5-Methylcytosine  (cytosol)

11. S-adenosylhomocysteine nucleosidase, EC 3.2.2.9
   S-Adenosyl-L-homocysteine + H2O => Adenine + S-Ribosyl-L-homocysteine  (cytosol)
   Genes: EB819_RS11175 [WP_069799890_1]

12. Methionine g lyase, EC 4.4.1.11
   H2O + L-Methionine => 2-Oxobutanoate + Ammonium + Methanethiol  (cytosol)
   Genes: EB819_RS01660 [WP_069797162_1]

13. Methionine oxidation (spontaneous)
   Hydrogen peroxide + L-Methionine => H2O + L-Methionine Sulfoxide  (cytosol)
   Genes: none (spontaneous)

14. L-methionine-S-oxide reductase, EC 1.8.4.14
   L-Methionine Sulfoxide + Reduced thioredoxin => H2O + L-Methionine + Oxidized thioredoxin  (cytosol)
   Genes: msrA [WP_069797369_1] or msrA [WP_069797541_1]

15. Methionine oxidation 2 (spontaneous)
   Hydrogen peroxide + L-Methionine => H2O + L-methionine-R-sulfoxide  (cytosol)
   Genes: none (spontaneous)

16. L-methionine-R-sulfoxide reductase, EC 1.8.4.14
   L-methionine-R-sulfoxide + Reduced thioredoxin => H2O + L-Methionine + Oxidized thioredoxin  (cytosol)
   Genes: msrA [WP_069797541_1] or msrB [WP_069799704_1] or (trxA [WP_069797670_1] and msrB [WP_069799704_1]) or (EB819_RS04960 [WP_069798993_1] and msrB [WP_069799704_1])

17. METS, EC 2.1.1.13
   5-Methyltetrahydrofolate + L-Homocysteine => L-Methionine + 5,6,7,8-Tetrahydrofolate  (cytosol)
   Genes: metH [WP_069800605_1]

18. O-succinylhomoserine lyase (L-cysteine), EC 2.5.1.48
   L-Cysteine + O-Succinyl-L-homoserine => L-Cystathionine + H+ + Succinate  (cytosol)
   Genes: EB819_RS08085 [WP_069797809_1] or EB819_RS12695 [WP_069800944_1]

19. Homoserine O-succinyltransferase, EC 2.3.1.46
   L-Homoserine + Succinyl-CoA => Coenzyme A + O-Succinyl-L-homoserine  (cytosol)

20. O-succinylhomoserine lyase (H2S), EC 2.5.1.48
   Hydrogen sulfide + O-Succinyl-L-homoserine => H+ + L-Homocysteine + Succinate  (cytosol)
   Genes: EB819_RS08085 [WP_069797809_1] or EB819_RS12695 [WP_069800944_1]

21. O succinylhomoserine lyase  elimination   reversible, EC 4.2.99.9
   H2O + O-Succinyl-L-homoserine => 2-Oxobutanoate + H+ + Ammonium + Succinate  (cytosol)
   Genes: EB819_RS08085 [WP_069797809_1] or EB819_RS09370 [WP_069800687_1] or EB819_RS09365 [WP_069800688_1]

Genes: ahcY, EB819_RS11175, EB819_RS08085, EB819_RS12695, EB819_RS07445, EB819_RS05430, EB819_RS12705, metK, EB819_RS09370, EB819_RS01660, metH, msrA, msrB, trxA, EB819_RS04960, EB819_RS09365